# Phenylalanine, tyrosine and tryptophan biosynthesis - Staphylococcus aureus subsp. aureus ED133
KEGG pathway sue00400
Organism: Staphylococcus aureus subsp. aureus ED133 (Prokaryotes > Bacteria > Bacilli > Staphylococcus)
Projected from a reference pathway through KEGG orthologs, so not all of it need apply to this organism.
Class: Metabolism > Amino acid metabolism

Shikimate pathway, phosphoenolpyruvate + erythrose-4P => chorismate (module M00022, complete in this genome)
1. Phosphoenolpyruvate + D-Erythrose 4-phosphate => 2-Dehydro-3-deoxy-D-arabino-heptonate 7-phosphate. Phosphoenolpyruvate + D-Erythrose 4-phosphate + H2O <=> 2-Dehydro-3-deoxy-D-arabino-heptonate 7-phosphate + Orthophosphate (R01826, EC 2.5.1.54). Catalysed by 3-deoxy-7-phosphoheptulonate synthase / chorismate mutase: aroA_1 (SAOV_1723).
2. 2-Dehydro-3-deoxy-D-arabino-heptonate 7-phosphate => 3-Dehydroquinate. 2-Dehydro-3-deoxy-D-arabino-heptonate 7-phosphate <=> 3-Dehydroquinate + Orthophosphate (R03083, EC 4.2.3.4). Catalysed by 3-dehydroquinate synthase: aroB (SAOV_1473).
3. 3-Dehydroquinate <=> 3-Dehydroshikimate. 3-Dehydroquinate <=> 3-Dehydroshikimate + H2O (R03084, EC 4.2.1.10). Catalysed by 3-dehydroquinate dehydratase I: SAOV_0845.
4. 3-Dehydroshikimate <=> Shikimate. Shikimate + NADP+ <=> 3-Dehydroshikimate + NADPH + H+ (R02413, EC 1.1.1.25). Catalysed by shikimate dehydrogenase: SAOV_1595.
5. Shikimate => Shikimate 3-phosphate. ATP + Shikimate <=> ADP + Shikimate 3-phosphate (R02412, EC 2.7.1.71). Catalysed by shikimate kinase: SAOV_1538.
6. Shikimate 3-phosphate <=> 5-O-(1-Carboxyvinyl)-3-phosphoshikimate. Phosphoenolpyruvate + Shikimate 3-phosphate <=> Orthophosphate + 5-O-(1-Carboxyvinyl)-3-phosphoshikimate (R03460, EC 2.5.1.19). Catalysed by 3-phosphoshikimate 1-carboxyvinyltransferase: aroA (SAOV_1472).
7. 5-O-(1-Carboxyvinyl)-3-phosphoshikimate => Chorismate. 5-O-(1-Carboxyvinyl)-3-phosphoshikimate <=> Chorismate + Orthophosphate (R01714, EC 4.2.3.5). Catalysed by chorismate synthase: aroC (SAOV_1474).

Tryptophan biosynthesis, chorismate => tryptophan (module M00023, complete in this genome)
1. Chorismate => Anthranilate. Chorismate + Ammonia <=> Anthranilate + Pyruvate + H2O (R00985, EC 4.1.3.27). Catalysed by anthranilate synthase component I: SAOV_1377; anthranilate synthase component II: SAOV_1378. Alternatively: Chorismate + L-Glutamine <=> Anthranilate + Pyruvate + L-Glutamate (R00986, EC 4.1.3.27). Catalysed by anthranilate synthase component I: SAOV_1377; anthranilate synthase component II: SAOV_1378.
2. Anthranilate <=> N-(5-Phospho-D-ribosyl)anthranilate. N-(5-Phospho-D-ribosyl)anthranilate + Diphosphate <=> Anthranilate + 5-Phospho-alpha-D-ribose 1-diphosphate (R01073, EC 2.4.2.18). Catalysed by anthranilate phosphoribosyltransferase: SAOV_1379.
3. N-(5-Phospho-D-ribosyl)anthranilate <=> 1-(2-Carboxyphenylamino)-1-deoxy-D-ribulose 5-phosphate (R03509, EC 5.3.1.24). Catalysed by phosphoribosylanthranilate isomerase: SAOV_1381.
4. 1-(2-Carboxyphenylamino)-1-deoxy-D-ribulose 5-phosphate <=> Indoleglycerol phosphate. 1-(2-Carboxyphenylamino)-1-deoxy-D-ribulose 5-phosphate <=> Indoleglycerol phosphate + CO2 + H2O (R03508, EC 4.1.1.48). Catalysed by indole-3-glycerol phosphate synthase: SAOV_1380.
5. Indoleglycerol phosphate <=> L-Tryptophan. L-Serine + Indoleglycerol phosphate <=> L-Tryptophan + D-Glyceraldehyde 3-phosphate + H2O (R02722, EC 4.2.1.20). Catalysed by tryptophan synthase alpha chain: SAOV_1383; tryptophan synthase beta chain: SAOV_1382.

Phenylalanine biosynthesis, chorismate => phenylpyruvate => phenylalanine (module M00024, partly present)
1. Chorismate <=> Prephenate (R01715, EC 5.4.99.5). Catalysed by chorismate mutase: SAOV_1640; 3-deoxy-7-phosphoheptulonate synthase / chorismate mutase: aroA_1.
2. Prephenate => Phenylpyruvate. Prephenate <=> Phenylpyruvate + H2O + CO2 (R01373, EC 4.2.1.51). Catalysed by prephenate dehydratase: SAOV_2018.
3. Phenylpyruvate <=> L-Phenylalanine. L-Phenylalanine + 2-Oxoglutarate <=> Phenylpyruvate + L-Glutamate (R00694, EC 2.6.1.9). Catalysed by histidinol-phosphate aminotransferase: hisC (SAOV_0758), SAOV_2728c.

Tyrosine biosynthesis, chorismate => HPP => tyrosine (module M00025, partly present)
1. Chorismate <=> Prephenate. Reaction R01715 (SAOV_1640, aroA_1), as in step 1 of module M00024.
2. Prephenate <=> 3-(4-Hydroxyphenyl)pyruvate. Prephenate + NAD+ <=> 3-(4-Hydroxyphenyl)pyruvate + CO2 + NADH + H+ (R01728, EC 1.3.1.12). Catalysed by prephenate dehydrogenase: SAOV_1375c.
3. 3-(4-Hydroxyphenyl)pyruvate <=> L-Tyrosine. L-Tyrosine + 2-Oxoglutarate <=> 3-(4-Hydroxyphenyl)pyruvate + L-Glutamate (R00734, EC 2.6.1.9). Catalysed by histidinol-phosphate aminotransferase: hisC, SAOV_2728c.

Further reactions
  L-Arogenate => L-Phenylalanine. L-Arogenate <=> L-Phenylalanine + H2O + CO2 (R00691, EC 4.2.1.51). Catalysed by prephenate dehydratase: SAOV_2018.
  Indoleglycerol phosphate <=> Indole. Indoleglycerol phosphate <=> Indole + D-Glyceraldehyde 3-phosphate (R02340, EC 4.2.1.20). Catalysed by tryptophan synthase alpha chain: SAOV_1383; tryptophan synthase beta chain: SAOV_1382.
  Indole => L-Tryptophan. L-Serine + Indole <=> L-Tryptophan + H2O (R00674, EC 4.2.1.20). Catalysed by tryptophan synthase alpha chain: SAOV_1383; tryptophan synthase beta chain: SAOV_1382.

Modules complete in this genome
  Shikimate pathway, phosphoenolpyruvate + erythrose-4P => chorismate (M00022)
  Tryptophan biosynthesis, chorismate => tryptophan (M00023)
